837.83 (emmamglass/PATHGENN): Pyruvate metabolism
Organism: Porphyromonas gingivalis
5 reactions and 9 genes.
The model file names no subsystems; reactions are grouped by the subsystem or pathway that their identifiers have in BiGG, VMH, KEGG or MetaCyc, so a group may be only a fragment of its pathway.
Identifiers like pgi:PG_1306 are KEGG genes, often of other species, which seem to stand in for this genome's matching genes.

- (R)-S-Lactoylglutathione + H2O <=> GSH + D-Lactate + H+ in the cytosol. Glyoxalase Ii (EC 3.1.2.6), encoded by pgi:PG_1306 or pgi:PG_1571 or dge:Dgeo_2681 or fba:FIC_01582 or bpro:PMF13cell1_03365.
- (R)-S-Lactoylglutathione <=> GSH + 2-Oxopropanal in the cytosol. (R)-S-Lactoylglutathione methylglyoxal-lyase (isomerizing) (EC 4.4.1.5), encoded by pgi:PG_0745.
- L-Malate + NADP <=> CO2 + Pyruvate + NADPH in the cytosol. Malate Dehydrogenase (Oxaloacetate Decarboxylating) (Nadp+) (EC 1.1.1.40), encoded by pgt:PGTDC60_1391.
- ATP + Phosphate + Pyruvate => PPi + AMP + Phosphoenolpyruvate + 2 H+ in the cytosol. Ppdk (EC 2.7.9.1), encoded by pgi:PG_1017.
- H2O + Acetyl-CoA => CoA + Acetate + H+ in the cytosol. Acetyl-CoA hydrolase (EC 3.1.2.1), encoded by lbi:LEPBI_I0851.